One subsystem of Gut microbiome atlas model msp_0713, a genome-scale metabolic model of [Clostridium] citroniae (metagenomic species pangenome msp_0713): 24 reactions.
The model file names no subsystems; reactions are grouped by the subsystem or pathway that their identifiers have in BiGG, VMH, KEGG or MetaCyc, so a group may be only a fragment of its pathway.

1. L-Arginine carboxy-lyase, EC 4.1.1.19
   L-Arginine + H+ => CO2 + Agmatine  (cytosol)

2. Agmatine amidinohydrolase, EC 3.5.3.11
   H2O + Agmatine => Urea + Putrescine  (cytosol)

3. putrescine:2-oxoglutarate aminotransferase, EC 2.6.1.29, 2.6.1.82
   2-Oxoglutarate + Putrescine <=> L-Glutamate + 4-Aminobutanal  (cytosol)

4. Acetyl-CoA:L-glutamate N-acetyltransferase, EC 2.3.1.1
   Acetyl-CoA + L-Glutamate => CoA + H+ + N-Acetyl-L-glutamate  (cytosol)

5. N2-Acetyl-L-ornithine:L-glutamate N-acetyltransferase, EC 2.3.1.35
   L-Glutamate + N-Acetylornithine <=> Ornithine + N-Acetyl-L-glutamate  (cytosol)

6. L-Ornithine carboxy-lyase, EC 4.1.1.17
   Ornithine + H+ => CO2 + Putrescine  (cytosol)

7. Carbamoyl-phosphate:L-ornithine carbamoyltransferase, EC 2.1.3.3
   Ornithine + Carbamoylphosphate => Phosphate + 2 H+ + Citrulline  (cytosol)

8. ATP:N-acetyl-L-glutamate 5-phosphotransferase, EC 2.7.2.8
   ATP + H+ + N-Acetyl-L-glutamate <=> ADP + n-acetylglutamyl-phosphate  (cytosol)

9. N-Acetyl-L-glutamate-5-semialdehyde:NADP+ 5-oxidoreductase, EC 1.2.1.38
   NADP + Phosphate + 2-Acetamido-5-oxopentanoate <=> NADPH + n-acetylglutamyl-phosphate  (cytosol)

10. N2-Acetyl-L-ornithine:2-oxoglutarate aminotransferase, EC 2.6.1.11
   2-Oxoglutarate + N-Acetylornithine <=> L-Glutamate + 2-Acetamido-5-oxopentanoate  (cytosol)

11. 4-aminobutanal:NAD+ 1-oxidoreductase, EC 1.2.1.19, 1.2.1.3
   H2O + NAD + 4-Aminobutanal => NADH + 2 H+ + GABA  (cytosol)

12. N2-Acetyl-L-ornithine amidohydrolase, EC 3.5.1.14, 3.5.1.16
   H2O + N-Acetylornithine => Acetate + Ornithine  (cytosol)

13. L-Proline:NAD+ 5-oxidoreductase, EC 1.5.1.2
   NAD + L-Proline <=> NADH + H+ + 1-Pyrroline-5-carboxylate  (cytosol)

14. L-Proline:NADP+ 5-oxidoreductase, EC 1.5.1.2
   NADP + L-Proline <=> NADPH + H+ + 1-Pyrroline-5-carboxylate  (cytosol)

15. L-Proline racemase, EC 5.1.1.4
   L-Proline <=> D-Proline  (cytosol)

16. Creatinine amidohydrolase, EC 3.5.2.10
   H2O + Creatinine => Creatine  (cytosol)

17. 4-Guanidinobutanamide amidohydrolase, EC 3.5.1.4
   H2O + 4-Guanidinobutanamide => NH3 + 4-Guanidinobutanoate  (cytosol)

18. N-Methylimidazolidine-2,4-dione amidohydrolase (ATP-hydrolysing), EC 3.5.2.14
   2 H2O + ATP + N-Methylhydantoin => ADP + Phosphate + 2 H+ + N-Carbamoylsarcosine  (cytosol)

19. trans-4-Hydroxy-L-proline:NAD+ 5-oxidoreductase, EC 1.5.1.2, 1.5.1.12
   NAD + trans-4-Hydroxy-L-proline <=> NADH + H+ + 3-Hydroxy-L-1-pyrroline-5-carboxylate  (cytosol)

20. trans-4-Hydroxy-L-proline:NADP+ 5-oxidoreductase, EC 1.5.1.2, 1.5.1.12
   NADP + trans-4-Hydroxy-L-proline <=> NADPH + H+ + 3-Hydroxy-L-1-pyrroline-5-carboxylate  (cytosol)

21. L-Glutamate-5-semialdehyde:NADP+ 5-oxidoreductase (phosphorylationg), EC 1.2.1.41
   NADP + Phosphate + L-Glutamate5-semialdehyde <=> NADPH + L-Glutamyl 5-phosphate  (cytosol)

22. trans-L-3-Hydroxyproline hydro-lyase, EC 4.2.1.77
   trans-L-3-Hydroxyproline => H2O + 1-Pyrroline-2-carboxylate  (cytosol)

23. D-Aspartate:2-oxoglutarate aminotransferase, EC 2.6.1.21
   D-Aspartate + 4-Hydroxy-2-oxoglutarate <=> Oxaloacetate + 4-Hydroxy-L-glutamate  (cytosol)

24. carbamoyl-phosphate:N2-acetyl-L-ornithine carbamoyltransferase, EC 2.1.3.9
   Carbamoylphosphate + N-Acetylornithine => Phosphate + 2 H+ + N-Acetyl-L-citrulline  (cytosol)

Subsystem: Arginine and proline metabolism